Pathway: Histidine metabolism - Streptomyces sp. 11-1-2
KEGG pathway strq00340
Organism: Streptomyces sp. 11-1-2 (Prokaryotes > Bacteria > Actinomycetota > Streptomyces)
The steps and any description are KEGG's general ones. This genome's genes are matched to them by orthology.
Only part of this genome's gene assignments is listed here.
Class: Metabolism > Amino acid metabolism

[Reactions]
* N-(5'-Phospho-D-1'-ribulosylformimino)-5-amino-1-(5''-phospho-D-ribosyl)-4-imidazolecarboxamide => D-erythro-1-(Imidazol-4-yl)glycerol 3-phosphate. N-(5'-Phospho-D-1'-ribulosylformimino)-5-amino-1-(5''-phospho-D-ribosyl)-4-imidazolecarboxamide + L-Glutamine <=> D-erythro-1-(Imidazol-4-yl)glycerol 3-phosphate + 1-(5'-Phosphoribosyl)-5-amino-4-imidazolecarboxamide + L-Glutamate (R04558, EC 4.3.2.10). Catalysed by imidazole glycerol-phosphate synthase subunit HisH: hisH (CGL27_14080).
* L-Histidinol phosphate => L-Histidinol. L-Histidinol phosphate + H2O <=> L-Histidinol + Orthophosphate (R03013, EC 3.1.3.15). Catalysed by histidinol-phosphatase: hisN (CGL27_30805).
* L-Histidinol => L-Histidinal. L-Histidinol + NAD+ <=> L-Histidinal + NADH + H+ (R03012, EC 1.1.1.23). Catalysed by histidinol dehydrogenase: hisD (CGL27_14095).
* L-Histidinal => L-Histidine. L-Histidinal + H2O + NAD+ <=> L-Histidine + NADH + H+ (R01163, EC 1.1.1.23). Catalysed by histidinol dehydrogenase: hisD.
* L-Histidine => Urocanate. L-Histidine <=> Urocanate + Ammonia (R01168, EC 4.3.1.3). Catalysed by histidine ammonia-lyase: CGL27_01580.
* L-Glutamate + L-Cysteine => gamma-L-Glutamyl-L-cysteine. ATP + L-Glutamate + L-Cysteine <=> ADP + Orthophosphate + gamma-L-Glutamyl-L-cysteine (R00894, EC 6.3.2.2). Catalysed by glutamate---cysteine ligase: egtA (CGL27_45085).
* gamma-L-Glutamyl-S-(hercyn-2-yl)-L-cysteine S-oxide => S-(Hercyn-2-yl)-L-cysteine S-oxide. gamma-L-Glutamyl-S-(hercyn-2-yl)-L-cysteine S-oxide + H2O <=> S-(Hercyn-2-yl)-L-cysteine S-oxide + L-Glutamate (R11021, EC 3.5.1.118). Catalysed by gamma-glutamyl hercynylcysteine S-oxide hydrolase: egtC (CGL27_45075).

[Modules complete in this genome]
* Histidine biosynthesis, PRPP => histidine (M00026)
